Path2Models BMID000000142458: D-Alanine metabolism
Organism: Propionibacterium acnes ATCC 11828
2 reactions and 2 genes.
The model assigns no subsystems; reactions are grouped by the KEGG pathway of their KEGG reaction, so a group may be only a fragment of its pathway. Arrows are two-way because the pipeline did not curate directions.

1. D-alanine:D-alanine ligase (ADP-forming) (MNXR614_i), EC 6.3.2.4
   H(+) + D-alanyl-D-alanine + ADP + phosphate <=> 2 D-alanine zwitterion + ATP  (intracellular)
   Genes: TIIST44_07740

2. alanine racemase (MNXR626_i), EC 5.1.1.1
   D-alanine zwitterion <=> L-alanine zwitterion  (intracellular)
   Genes: TIIST44_04245